pyrimidine deoxyribonucleotides de novo biosynthesis III in an organism or community that the file does not name
Subsystem of Model Exported from COBRA Toolbox (FLAGlab/MetaPeNTACore), a genome-scale metabolic model of an organism or community that the file does not name. It holds 6 reactions and 22 genes.
The model file names no subsystems; reactions are grouped by the subsystem or pathway that their identifiers have in BiGG, VMH, KEGG or MetaCyc, so a group may be only a fragment of its pathway.

reaction | equation | compartment | EC | gene rule | PMID
ATP:nucleoside-diphosphate phosphatransferase | ATP + dUDP => ADP + dUTP | cytosol | 2.7.4.6 | G_PHVUL.002G297900 or G_PHVUL.003G208500 or G_PHVUL.010G128100 or G_PHVUL.010G045400 | -
dUTP nucleotidohydrolase | H2O + dUTP => H+ + diphosphate + dUMP | cytosol | 3.6.1.23, 3.6.1.9 | G_PHVUL.008G243100 or G_PHVUL.002G303900 or G_PHVUL.007G236950 or G_PHVUL.004G176900 or G_PHVUL.011G014800 or G_PHVUL.003G210800 | -
CTP diphosphohydrolase | H2O + CTP => H+ + phosphate + CDP | cytosol | 3.6.1.15 | G_PHVUL.002G120700 or G_PHVUL.002G116601 or G_PHVUL.002G084900 or G_PHVUL.006G017211 or G_PHVUL.001G096900 or G_PHVUL.001G100100 or G_PHVUL.001G099900 or G_PHVUL.004G077550 or G_PHVUL.005G092700 or G_PHVUL.003G279000 or G_PHVUL.003G202500 | -
ATP:dTMP phosphotransferase | ATP + dTMP => ADP + dTDP | cytosol | 2.7.4.12, 2.7.4.13, 2.7.4.9 | G_PHVUL.005G072200 | -
ATP:nucleoside-diphosphate phosphatransferase | ATP + dTDP => ADP + dTTP | cytosol | 2.7.4.6 | - | -
ATP:nucleoside-diphosphate phosphatransferase | ATP + dCDP => ADP + dCTP | cytosol | 2.7.4.6 | G_PHVUL.002G297900 or G_PHVUL.003G208500 or G_PHVUL.010G128100 or G_PHVUL.010G045400 | -